# Carbon metabolism - Pelotomaculum thermopropionicum
KEGG pathway pth01200
Organism: Pelotomaculum thermopropionicum (Prokaryotes > Bacteria > Clostridia > Pelotomaculum)
Derived from the reference map by orthology, which does not show that the pathway is active here.
Class: Pathway map

[Glycolysis (Embden-Meyerhof pathway), glucose => pyruvate (module M00001, complete in this genome)]
(1) alpha-D-Glucose => alpha-D-Glucose 6-phosphate. ATP + alpha-D-Glucose <=> ADP + alpha-D-Glucose 6-phosphate (R01786, EC 2.7.1.2). Catalysed by glucokinase: NagC (PTH_2734).
(2) alpha-D-Glucose 6-phosphate <=> D-Fructose 6-phosphate (R13199, EC 5.3.1.9). Catalysed by glucose-6-phosphate isomerase: PTH_2731.
(3) D-Fructose 6-phosphate => D-Fructose 1,6-bisphosphate. ATP + D-Fructose 6-phosphate <=> ADP + D-Fructose 1,6-bisphosphate (R00756, EC 2.7.1.11). Catalysed by 6-phosphofructokinase 1: PfkA (PTH_2215); ATP-dependent phosphofructokinase / diphosphate-dependent phosphofructokinase: PfkA (PTH_1386).
(4) D-Fructose 1,6-bisphosphate <=> Glycerone phosphate + D-Glyceraldehyde 3-phosphate (R01068, EC 4.1.2.13). Catalysed by fructose 1,6-bisphosphate aldolase/phosphatase: PTH_0932; fructose-bisphosphate aldolase, class II: Fba (PTH_2838).
(5) Glycerone phosphate <=> D-Glyceraldehyde 3-phosphate. D-Glyceraldehyde 3-phosphate <=> Glycerone phosphate (R01015, EC 5.3.1.1). Catalysed by triosephosphate isomerase (TIM): TpiA (PTH_2721).
(6) D-Glyceraldehyde 3-phosphate <=> 3-Phospho-D-glyceroyl phosphate. D-Glyceraldehyde 3-phosphate + Orthophosphate + NAD+ <=> 3-Phospho-D-glyceroyl phosphate + NADH + H+ (R01061, EC 1.2.1.12). Catalysed by glyceraldehyde 3-phosphate dehydrogenase (phosphorylating): GapA (PTH_1007), GapA (PTH_2723).
(7) 3-Phospho-D-glyceroyl phosphate <=> 3-Phospho-D-glycerate. ATP + 3-Phospho-D-glycerate <=> ADP + 3-Phospho-D-glyceroyl phosphate (R01512, EC 2.7.2.3). Catalysed by phosphoglycerate kinase: Pgk (PTH_2722).
(8) 3-Phospho-D-glycerate <=> 2-Phospho-D-glycerate. 2-Phospho-D-glycerate <=> 3-Phospho-D-glycerate (R01518, EC 5.4.2.12). Catalysed by 2,3-bisphosphoglycerate-independent phosphoglycerate mutase: GpmI (PTH_2720); 2,3-bisphosphoglycerate-independent phosphoglycerate mutase: PTH_1598.
(9) 2-Phospho-D-glycerate <=> Phosphoenolpyruvate. 2-Phospho-D-glycerate <=> Phosphoenolpyruvate + H2O (R00658, EC 4.2.1.11). Catalysed by enolase 1/2/3: PTH_2718, PTH_2719.
(10) Phosphoenolpyruvate => Pyruvate. ATP + Pyruvate <=> ADP + Phosphoenolpyruvate (R00200, EC 2.7.1.40). Catalysed by pyruvate kinase: PykF (PTH_2214).

[Pentose phosphate pathway, non-oxidative phase, fructose-6P => ribose-5P (module M00007, complete in this genome)]
(1) D-Fructose 6-phosphate + D-Glyceraldehyde 3-phosphate <=> D-Erythrose 4-phosphate + D-Xylulose 5-phosphate (R01067, EC 2.2.1.1). Catalysed by transketolase: PTH_2749, PTH_2750.
(2) D-Erythrose 4-phosphate + D-Fructose 6-phosphate <=> Sedoheptulose 7-phosphate + D-Glyceraldehyde 3-phosphate. Sedoheptulose 7-phosphate + D-Glyceraldehyde 3-phosphate <=> D-Erythrose 4-phosphate + D-Fructose 6-phosphate (R08575, EC 2.2.1.2). Catalysed by transaldolase: MipB (PTH_2837).
(3) Sedoheptulose 7-phosphate + D-Glyceraldehyde 3-phosphate <=> D-Ribose 5-phosphate + D-Xylulose 5-phosphate (R01641, EC 2.2.1.1). Catalysed by transketolase: PTH_2749, PTH_2750.
(4) D-Xylulose 5-phosphate <=> D-Ribulose 5-phosphate. D-Ribulose 5-phosphate <=> D-Xylulose 5-phosphate (R01529, EC 5.1.3.1). Catalysed by ribulose-phosphate 3-epimerase: Rpe (PTH_1779).
(5) D-Ribulose 5-phosphate <=> D-Ribose 5-phosphate. D-Ribose 5-phosphate <=> D-Ribulose 5-phosphate (R01056, EC 5.3.1.6). Catalysed by ribose 5-phosphate isomerase B: RpiB (PTH_2825).

[Cysteine biosynthesis, serine => cysteine (module M00021, complete in this genome)]
(1) L-Serine => O-Acetyl-L-serine. L-Serine + Acetyl-CoA <=> O-Acetyl-L-serine + CoA (R00586, EC 2.3.1.30). Catalysed by serine O-acetyltransferase: CysE (PTH_0294).
(2) O-Acetyl-L-serine + Hydrogen sulfide => L-Cysteine. O-Acetyl-L-serine + Hydrogen sulfide <=> L-Cysteine + Acetate (R00897, EC 2.5.1.47). Catalysed by cysteine synthase: CysK (PTH_0247).

[Reductive pentose phosphate cycle (Calvin cycle) (module M00165, partly present)]
(1) CO2 + D-Ribulose 1,5-bisphosphate => 3-Phospho-D-glycerate. Reaction R00024. No gene is listed for this step.
(2) 3-Phospho-D-glycerate <=> 3-Phospho-D-glyceroyl phosphate. Reaction R01512 (Pgk), as in step 7 of module M00001.
(3) 3-Phospho-D-glyceroyl phosphate <=> D-Glyceraldehyde 3-phosphate. Reaction R01061 (GapA), as in step 6 of module M00001.
(4) D-Glyceraldehyde 3-phosphate <=> Glycerone phosphate. Reaction R01015 (TpiA), as in step 5 of module M00001.
(5) D-Glyceraldehyde 3-phosphate + Glycerone phosphate <=> D-Fructose 1,6-bisphosphate. Reaction R01068 (PTH_0932, Fba), as in step 4 of module M00001.
(6) D-Fructose 1,6-bisphosphate => D-Fructose 6-phosphate. D-Fructose 1,6-bisphosphate + H2O <=> D-Fructose 6-phosphate + Orthophosphate (R00762, EC 3.1.3.11). Catalysed by fructose 1,6-bisphosphate aldolase/phosphatase: PTH_0932.
(7) D-Fructose 6-phosphate + D-Glyceraldehyde 3-phosphate <=> D-Erythrose 4-phosphate + D-Xylulose 5-phosphate. Reaction R01067 (PTH_2749, PTH_2750), as in step 1 of module M00007.
(8) D-Erythrose 4-phosphate + Glycerone phosphate => Sedoheptulose 1,7-bisphosphate. Sedoheptulose 1,7-bisphosphate <=> Glycerone phosphate + D-Erythrose 4-phosphate (R01829, EC 4.1.2.13). Catalysed by fructose-bisphosphate aldolase, class II: Fba.
(9) From the product of step 7: D-Erythrose 4-phosphate + D-Fructose 6-phosphate <=> Sedoheptulose 7-phosphate + D-Glyceraldehyde 3-phosphate. Reaction R08575 (MipB), as in step 2 of module M00007.
(10) From the product of step 8: Sedoheptulose 1,7-bisphosphate => Sedoheptulose 7-phosphate. Reaction R01845. No gene is listed for this step.
(11) Sedoheptulose 7-phosphate + D-Glyceraldehyde 3-phosphate <=> D-Ribose 5-phosphate + D-Xylulose 5-phosphate. Reaction R01641 (PTH_2749, PTH_2750), as in step 3 of module M00007.
(12) D-Ribose 5-phosphate <=> D-Ribulose 5-phosphate. Reaction R01056 (RpiB), as in step 5 of module M00007.
(13) From the product of step 11: D-Xylulose 5-phosphate <=> D-Ribulose 5-phosphate. Reaction R01529 (Rpe), as in step 4 of module M00007.
(14) D-Ribulose 5-phosphate => D-Ribulose 1,5-bisphosphate. Reaction R01523. No gene is listed for this step.

[Reductive acetyl-CoA pathway (Wood-Ljungdahl pathway) (module M00377, partly present)]
(1) CO2 <=> CO. CO + H2O + 2 Oxidized ferredoxin <=> CO2 + 2 Reduced ferredoxin + 2 H+ (R07157, EC 1.2.7.4). Catalysed by anaerobic carbon-monoxide dehydrogenase iron sulfur subunit: HycB (PTH_0486), HycB (PTH_0609).
(2) From the substrate of step 1: CO2 => Formate. Reaction R00134 or R12754. No gene is listed for this step.
(3) Formate + Tetrahydrofolate => 10-Formyltetrahydrofolate. Tetrahydrofolate + Formate + ATP <=> ADP + Orthophosphate + 10-Formyltetrahydrofolate (R00943, EC 6.3.4.3). Catalysed by formate--tetrahydrofolate ligase: MIS1 (PTH_0200).
(4) 10-Formyltetrahydrofolate => 5,10-Methenyltetrahydrofolate. 5,10-Methenyltetrahydrofolate + H2O <=> 10-Formyltetrahydrofolate + H+ (R01655, EC 3.5.4.9). Catalysed by methylenetetrahydrofolate dehydrogenase (NADP+) / methenyltetrahydrofolate cyclohydrolase: FolD (PTH_1183); methenyltetrahydrofolate cyclohydrolase: PTH_1184.
(5) 5,10-Methenyltetrahydrofolate => 5,10-Methylenetetrahydrofolate. 5,10-Methylenetetrahydrofolate + NADP+ <=> 5,10-Methenyltetrahydrofolate + NADPH (R01220, EC 1.5.1.5). Catalysed by methylenetetrahydrofolate dehydrogenase (NADP+) / methenyltetrahydrofolate cyclohydrolase: FolD.
(6) 5,10-Methylenetetrahydrofolate => 5-Methyltetrahydrofolate. 5-Methyltetrahydrofolate + NAD+ <=> 5,10-Methylenetetrahydrofolate + NADH + H+ (R07168, EC 1.5.1.54). Catalysed by methylenetetrahydrofolate reductase (NADH): MetF (PTH_1006).
(7) CO + 5-Methyltetrahydrofolate => Tetrahydrofolate + Acetyl-CoA. 5-Methyltetrahydrofolate + Co(I) corrinoid protein + H+ <=> Methyl-Co(III) corrinoid protein + Tetrahydrofolate (R02289, EC 2.1.1.258). Catalysed by 5-methyltetrahydrofolate corrinoid/iron sulfur protein methyltransferase: MetH (PTH_1004). Then: Acetyl-CoA + Co(I) corrinoid protein + H+ <=> CO + Methyl-Co(III) corrinoid protein + CoA (R08433). No gene is listed for this reaction. Alternatively: Tetrahydrofolate + Acetyl-CoA <=> 5-Methyltetrahydrofolate + CoA + CO (R10243, EC 2.1.1.258). Catalysed by acetyl-CoA decarbonylase/synthase, CODH/ACS complex subunit delta: CdhD (PTH_1003); acetyl-CoA decarbonylase/synthase, CODH/ACS complex subunit gamma: CdhE (PTH_1001); 5-methyltetrahydrofolate corrinoid/iron sulfur protein methyltransferase: MetH.

[Incomplete reductive citrate cycle, acetyl-CoA => oxoglutarate (module M00620, partly present)]
(1) Acetyl-CoA <=> Pyruvate. 2 Reduced ferredoxin + Acetyl-CoA + CO2 + 2 H+ <=> 2 Oxidized ferredoxin + Pyruvate + CoA (R01196, EC 1.2.7.1, 1.2.7.11). Catalysed by 2-oxoglutarate/2-oxoacid ferredoxin oxidoreductase subunit alpha: PorA (PTH_0056), PorA (PTH_0847), PorA (PTH_1205); 2-oxoglutarate/2-oxoacid ferredoxin oxidoreductase subunit beta: PorB (PTH_0057), PorB (PTH_0846), PorB (PTH_1206); pyruvate-ferredoxin/flavodoxin oxidoreductase: MmcM (PTH_1369).
(2) Pyruvate => Oxaloacetate. Reaction R00344. No gene is listed for this step.
(3) Oxaloacetate <=> (S)-Malate. (S)-Malate + NAD+ <=> Oxaloacetate + NADH + H+ (R00342, EC 1.1.1.37). Catalysed by malate dehydrogenase: MmcK (PTH_1367).
(4) (S)-Malate <=> Fumarate. (S)-Malate <=> Fumarate + H2O (R01082, EC 4.2.1.2). Catalysed by fumarate hydratase subunit alpha: MmcB (PTH_1356); fumarate hydratase subunit beta: MmcC (PTH_1357).
(5) Fumarate <=> Succinate. Reaction R10660. No gene is listed for this step.
(6) Succinate <=> Succinyl-CoA. ATP + Succinate + CoA <=> ADP + Orthophosphate + Succinyl-CoA (R00405, EC 6.2.1.5). Catalysed by succinyl-CoA synthetase alpha subunit: MmcD2 (PTH_1359); succinyl-CoA synthetase beta subunit: MmcD1 (PTH_1358).
(7) Succinyl-CoA <=> 2-Oxoglutarate. 2 Reduced ferredoxin + Succinyl-CoA + CO2 + 2 H+ <=> 2 Oxidized ferredoxin + 2-Oxoglutarate + CoA (R01197, EC 1.2.7.11, 1.2.7.3). Catalysed by 2-oxoglutarate/2-oxoacid ferredoxin oxidoreductase subunit alpha: PorA; 2-oxoglutarate/2-oxoacid ferredoxin oxidoreductase subunit beta: PorB; 2-oxoglutarate ferredoxin oxidoreductase subunit delta: PTH_0059, PTH_0848, PTH_1204; 2-oxoglutarate ferredoxin oxidoreductase subunit gamma: PorG (PTH_0058), PorG (PTH_0845), PorG (PTH_1207).

[Serine biosynthesis, glycerate-3P => serine (module M00020, partly present)]
(1) 3-Phospho-D-glycerate => 3-Phosphonooxypyruvate. 3-Phospho-D-glycerate + NAD+ <=> 3-Phosphonooxypyruvate + NADH + H+ (R01513, EC 1.1.1.95). Catalysed by D-3-phosphoglycerate dehydrogenase / 2-oxoglutarate reductase: SerA (PTH_0012).
(2) 3-Phosphonooxypyruvate => O-Phospho-L-serine. Reaction R04173. No gene is listed for this step.
(3) O-Phospho-L-serine => L-Serine. O-Phospho-L-serine + H2O <=> L-Serine + Orthophosphate (R00582, EC 3.1.3.3). Catalysed by phosphoserine phosphatase: GpmB (PTH_1315).

[Propanoyl-CoA metabolism, propanoyl-CoA => succinyl-CoA (module M00741, partly present)]
(1) Propanoyl-CoA => (S)-Methylmalonyl-CoA. Reaction R01859. No gene is listed for this step.
(2) (S)-Methylmalonyl-CoA => (R)-Methylmalonyl-CoA. (R)-Methylmalonyl-CoA <=> (S)-Methylmalonyl-CoA (R02765, EC 5.1.99.1). Catalysed by methylmalonyl-CoA/ethylmalonyl-CoA epimerase: MmcG (PTH_1363).
(3) (R)-Methylmalonyl-CoA <=> Succinyl-CoA (R00833, EC 5.4.99.2). Catalysed by methylmalonyl-CoA mutase, N-terminal domain: MmcE (PTH_1361); methylmalonyl-CoA mutase, C-terminal domain: MmcF (PTH_1362).

[Further reactions]
  Acetyl-CoA => Malonyl-CoA. ATP + Acetyl-CoA + HCO3- <=> ADP + Orthophosphate + Malonyl-CoA (R00742, EC 6.4.1.2). Catalysed by acetyl-CoA carboxylase, biotin carboxylase subunit: PTH_1175, AccC (PTH_1190); acetyl-CoA carboxylase carboxyl transferase subunit alpha: AccA (PTH_2216); acetyl-CoA carboxylase carboxyl transferase subunit beta: AccD (PTH_2217).
  4-Hydroxybutyryl-CoA <=> Crotonoyl-CoA. 4-Hydroxybutyryl-CoA <=> Crotonoyl-CoA + H2O (R10782, EC 4.2.1.120). Catalysed by 4-hydroxybutyryl-CoA dehydratase / vinylacetyl-CoA-Delta-isomerase: PTH_1222, PTH_1770.
  Crotonoyl-CoA <=> (S)-3-Hydroxybutanoyl-CoA. (S)-3-Hydroxybutanoyl-CoA <=> Crotonoyl-CoA + H2O (R03026, EC 4.2.1.150). Catalysed by short-chain-enoyl-CoA hydratase: CaiD (PTH_0515).
  Acetoacetyl-CoA <=> Acetyl-CoA. 2 Acetyl-CoA <=> CoA + Acetoacetyl-CoA (R00238, EC 2.3.1.9). Catalysed by acetyl-CoA C-acetyltransferase: PaaJ (PTH_0270).
  (2S)-Ethylmalonyl-CoA <=> (2R)-Ethylmalonyl-CoA (R09979, EC 5.1.99.1). Catalysed by methylmalonyl-CoA/ethylmalonyl-CoA epimerase: MmcG.
  Acetyl-CoA <=> Pyruvate. Pyruvate + CoA + Oxidized flavodoxin <=> Acetyl-CoA + CO2 + Reduced flavodoxin (R10866, EC 1.2.8.1). Catalysed by pyruvate-ferredoxin/flavodoxin oxidoreductase: MmcM.
  Pyruvate => Phosphoenolpyruvate. ATP + Pyruvate + Orthophosphate <=> AMP + Phosphoenolpyruvate + Diphosphate (R00206, EC 2.7.9.1). Catalysed by pyruvate, orthophosphate dikinase: PpsA (PTH_0903).
  Glycine => L-Serine. 5,10-Methylenetetrahydrofolate + Glycine + H2O <=> Tetrahydrofolate + L-Serine (R00945, EC 2.1.2.1). Catalysed by glycine hydroxymethyltransferase: GlyA (PTH_2824).
  (S)-Malate <=> Pyruvate. (S)-Malate + NAD+ <=> Pyruvate + CO2 + NADH + H+ (R00214, EC 1.1.1.38). Catalysed by malate dehydrogenase (oxaloacetate-decarboxylating): SfcA (PTH_2899).
  CO2 <=> Formylmethanofuran. Formylmethanofuran + 2 Oxidized ferredoxin + H2O <=> Methanofuran + 2 Reduced ferredoxin + CO2 + 2 H+ (R03015, EC 1.2.7.12). Catalysed by formylmethanofuran dehydrogenase subunit E: PTH_1484.
  Coenzyme M 7-mercaptoheptanoylthreonine-phosphate heterodisulfide => Coenzyme B + Coenzyme M. Coenzyme B + Coenzyme M + 2 Oxidized ferredoxin <=> Coenzyme M 7-mercaptoheptanoylthreonine-phosphate heterodisulfide + 2 Reduced ferredoxin + 2 H+ (R11931, EC 1.8.7.3). Catalysed by heterodisulfide reductase subunit A2: HdrA (PTH_1410); heterodisulfide reductase subunit B2: HdrB (PTH_1412); heterodisulfide reductase subunit C2: GlpC (PTH_1413).
  Coenzyme M 7-mercaptoheptanoylthreonine-phosphate heterodisulfide => Coenzyme B + Coenzyme M. Coenzyme B + Coenzyme M + 2 Coenzyme F420 + 2 Reduced ferredoxin + 2 H+ <=> Coenzyme M 7-mercaptoheptanoylthreonine-phosphate heterodisulfide + 2 Reduced coenzyme F420 + 2 Oxidized ferredoxin (R11928, EC 1.8.98.4). Catalysed by heterodisulfide reductase subunit A2: HdrA; heterodisulfide reductase subunit B2: HdrB; heterodisulfide reductase subunit C2: GlpC.
  Coenzyme M 7-mercaptoheptanoylthreonine-phosphate heterodisulfide => Coenzyme B + Coenzyme M. Coenzyme B + Coenzyme M + 2 Reduced ferredoxin + 2 H+ <=> Coenzyme M 7-mercaptoheptanoylthreonine-phosphate heterodisulfide + 2 Oxidized ferredoxin + 2 Hydrogen (R11943, EC 1.8.98.5). Catalysed by heterodisulfide reductase subunit A2: HdrA; heterodisulfide reductase subunit B2: HdrB; heterodisulfide reductase subunit C2: GlpC; F420-non-reducing hydrogenase iron-sulfur subunit: FrhD (PTH_1409).
  Coenzyme M 7-mercaptoheptanoylthreonine-phosphate heterodisulfide => Coenzyme B + Coenzyme M. Coenzyme B + Coenzyme M + 2 Reduced ferredoxin + 2 CO2 + 2 H+ <=> Coenzyme M 7-mercaptoheptanoylthreonine-phosphate heterodisulfide + 2 Oxidized ferredoxin + 2 Formate (R11944, EC 1.8.98.6). Catalysed by heterodisulfide reductase subunit A2: HdrA; heterodisulfide reductase subunit B2: HdrB; heterodisulfide reductase subunit C2: GlpC; F420-non-reducing hydrogenase iron-sulfur subunit: FrhD.
  Acetate => Acetyl-CoA. ATP + Acetate + CoA <=> AMP + Diphosphate + Acetyl-CoA (R00235, EC 6.2.1.1). Catalysed by acetyl-CoA synthetase: Acs (PTH_2131).
  Acetyl-CoA => 5-Methyl-5,6,7,8-tetrahydromethanopterin. Acetyl-CoA + 5,6,7,8-Tetrahydromethanopterin <=> CoA + 5-Methyl-5,6,7,8-tetrahydromethanopterin + CO (R09096). Catalysed by acetyl-CoA decarbonylase/synthase, CODH/ACS complex subunit delta: CdhD; acetyl-CoA decarbonylase/synthase, CODH/ACS complex subunit gamma: CdhE.
  Oxaloacetate => Phosphoenolpyruvate. ATP + Oxaloacetate <=> ADP + Phosphoenolpyruvate + CO2 (R00341, EC 4.1.1.49). Catalysed by phosphoenolpyruvate carboxykinase (ATP): PckA (PTH_1008).
  Isocitrate <=> 2-Oxoglutarate. Isocitrate + NAD+ <=> 2-Oxoglutarate + CO2 + NADH + H+ (R00709, EC 1.1.1.41). Catalysed by isocitrate dehydrogenase (NAD+): LeuB (PTH_2517).
  CO => Acetyl-CoA. Acetyl-CoA + Tetrahydrosarcinapterin <=> CoA + 5-Methyl-H4SPT + CO (R10219). Catalysed by acetyl-CoA decarbonylase/synthase, CODH/ACS complex subunit delta: CdhD; acetyl-CoA decarbonylase/synthase, CODH/ACS complex subunit gamma: CdhE.
  D-Ribose 5-phosphate <=> 5-Phospho-alpha-D-ribose 1-diphosphate. ATP + D-Ribose 5-phosphate <=> AMP + 5-Phospho-alpha-D-ribose 1-diphosphate (R01049, EC 2.7.6.1). Catalysed by ribose-phosphate pyrophosphokinase: PrsA (PTH_0105).
  L-Glutamate => L-threo-3-Methylaspartate. L-threo-3-Methylaspartate <=> L-Glutamate (R00262, EC 5.4.99.1). Catalysed by methylaspartate mutase sigma subunit: Sbm (PTH_2419); methylaspartate mutase epsilon subunit: PTH_2420.
  D-Glyceraldehyde => D-Glycerate. D-Glyceraldehyde + H2O + Oxidized ferredoxin <=> D-Glycerate + H+ + Reduced ferredoxin (R08571, EC 1.2.7.5). Catalysed by aldehyde:ferredoxin oxidoreductase: PTH_0487, PTH_0494, PTH_0509, PTH_0610, PTH_0852, PTH_0865, PTH_0921, PTH_2409, PTH_2604, PTH_2897.
  (S)-3-Hydroxybutanoyl-CoA <=> Acetoacetyl-CoA. (S)-3-Hydroxybutanoyl-CoA + NADP+ <=> Acetoacetyl-CoA + NADPH + H+ (R01976, EC 1.1.1.157). Catalysed by 3-hydroxybutyryl-CoA dehydrogenase: FadB (PTH_0272).
  alpha-D-Glucose 6-phosphate <=> beta-D-Fructose 6-phosphate (R02740, EC 5.3.1.9). Catalysed by glucose-6-phosphate isomerase: PTH_2731.
  L-Serine => Ammonia + Pyruvate. L-Serine <=> Pyruvate + Ammonia (R00220, EC 4.3.1.19). Catalysed by threonine dehydratase: IlvA (PTH_0102).
  Formylmethanofuran => Formate. Formylmethanofuran + H2O <=> Formate + Methanofuran (R08060, EC 1.2.7.12). Catalysed by formylmethanofuran dehydrogenase subunit E: PTH_1484.
  Formate => CO2. Formate + NAD+ <=> H+ + CO2 + NADH (R00519, EC 1.17.1.9). Catalysed by formate dehydrogenase major subunit: PTH_1711, BisC (PTH_1712); formate dehydrogenase iron-sulfur subunit: HybA (PTH_1713); formate dehydrogenase subunit gamma: FdnI (PTH_2705).

[Modules complete in this genome]
  Cysteine biosynthesis, serine => cysteine (M00021)
  Glycolysis, core module involving three-carbon compounds (M00002)
  PRPP biosynthesis, ribose-5P => PRPP (M00005)
  Glycolysis (Embden-Meyerhof pathway), glucose => pyruvate (M00001)
  Pentose phosphate pathway, non-oxidative phase, fructose-6P => ribose-5P (M00007)
  Pyruvate oxidation, pyruvate => acetyl-CoA (M00307)
